De Novo Triacylglycerol Biosynthesis TG(8:0/a-21:0/i-24:0) (SMP0106568, PW107609)

Organism: Rattus norvegicus
Category: Metabolic

Reactions
1. NADH + Dihydroxyacetone phosphate + Hydrogen Ion => NAD + Glycerol 3-phosphate; enzyme: Glycerol-3-phosphate dehydrogenase [NAD(+)], cytoplasmic (Gpd1l)
2. Octanoyl-CoA + Glycerol 3-phosphate => Coenzyme A + LPA(8:0/0:0); enzyme: Glycerol-3-phosphate acyltransferase 2, mitochondrial (Gpat2)
3. Transport: LPA(8:0/0:0) [Mitochondrial Outer Membrane] => LPA(8:0/0:0) [Endoplasmic Reticulum Membrane]
4. LPA(8:0/0:0) + Anteisoheneicosanoyl-CoA => Coenzyme A + PA(8:0/a-21:0); enzyme: 1-acylglycerol-3-phosphate O-acyltransferase 1
5. Water + PA(8:0/a-21:0) => DG(8:0/a-21:0/0:0) + Phosphate; enzyme: Lipin 2
6. Isotetracosanoyl-CoA + DG(8:0/a-21:0/0:0) => Coenzyme A + TG(8:0/a-21:0/i-24:0); enzyme: Diacylglycerol O-acyltransferase (Dgat1)

Linked pathways
Glycolysis via Dihydroxyacetone phosphate

Proteins
Glycerol-3-phosphate dehydrogenase [NAD(+)] (Gpd1l, D3ZAP9); Glycerol-3-phosphate acyltransferase 2, mitochondrial (Gpat2, D3ZI76); 1-acylglycerol-3-phosphate O-acyltransferase 1; Lipin 2; Diacylglycerol O-acyltransferase 1 (Dgat1, Q9ERM3)

Metabolites
Anteisoheneicosanoyl-CoA; Coenzyme A; DG(8:0/a-21:0/0:0); Dihydroxyacetone phosphate; Glycerol 3-phosphate; Hydrogen Ion; Isotetracosanoyl-CoA; LPA(8:0/0:0); NAD; NADH; Octanoyl-CoA; PA(8:0/a-21:0); Phosphate; TG(8:0/a-21:0/i-24:0); Water

Summary
A triglyceride (TG, triacylglycerol, TAG, or triacylglyceride) is an ester derived from glycerol and three fatty acids. Triglycerides are the main constituents of body fat in humans and other animals, as well as vegetable fat. They are also present in the blood to enable the bidirectional transference of adipose fat and blood glucose from the liver, and are a major component of human skin oils (Wikipedia). De novo biosynthesis of triglycerides is also known as the phosphatidic acid pathway, and it is mainly associated with the liver and adipose tissue. All membrane-localized enzymes are coloured dark green in the image. First, dihydroxyacetone phosphate (or glycerone phosphate) from glycolysis is used by the cytosolic enzyme glycerol-3-phosphate dehydrogenase [NAD(+)] to synthesize sn-glycerol 3-phosphate. Second, the mitochondrial outer membrane enzyme glycerol-3-phosphate acyltransferase esterifies an acyl-group to the sn-1 position of sn-glycerol 3-phosphate to form 1-acyl-sn-glycerol 3-phosphate (lysophosphatidic acid or LPA). The next three steps are localized to the endoplasmic reticulum membrane. The enzyme 1-acyl-sn-glycerol-3-phosphate acyltransferase converts LPA into phosphatidic acid (1,2-diacyl-sn-glycerol 3-phosphate) by esterifying an acyl-group to the sn-2 position of the glycerol backbone. Next, magnesium-dependent phosphatidate phosphatase catalyzes the conversion of phosphatidic acid into diacylglycerol. Last, the enzyme diacylglycerol O-acyltransferase synthesizes triacylglycerol from diacylglycerol and a fatty acyl-CoA.